GCA_051201525.1 (dienerlab/2026_strain_course): TCA cycle IV (2-oxoglutarate decarboxylase)
Organism: an organism or community that the file does not name
14 reactions and 1 gene.

- Citrate <=> Isocitrate in the cytosol. citrate hydroxymutase (EC 4.2.1.3), encoded by CP170812_1_2654.
- Isocitrate <=> H2O + cis-Aconitate in the cytosol. isocitrate hydro-lyase (cis-aconitate-forming) (EC 4.2.1.3), encoded by CP170812_1_2654.
- Citrate <=> H2O + cis-Aconitate in the cytosol. citrate hydro-lyase (cis-aconitate-forming) (EC 4.2.1.3), encoded by CP170812_1_2654.
- D-threo-Isocitric acid <=> H2O + cis-Aconitate in the cytosol. isocitrate hydro-lyase (cis-aconitate-forming) (EC 4.2.1.3), encoded by CP170812_1_2654.
- D-erythro-Isocitric acid <=> H2O + cis-Aconitate in the cytosol. isocitrate hydro-lyase (cis-aconitate-forming) (EC 4.2.1.3), encoded by CP170812_1_2654.
- Citrate <=> D-threo-Isocitric acid in the cytosol. citrate hydroxymutase (EC 4.2.1.3), encoded by CP170812_1_2654.
- Citrate <=> D-erythro-Isocitric acid in the cytosol. citrate hydroxymutase (EC 4.2.1.3), encoded by CP170812_1_2654.
- Fumarate + Menaquinol 8 => Succinate + Menaquinone 8 in the cytosol. fumarate reductase (EC 1.3.5.1), no gene assigned.
- Succinate + Ubiquinone-8 => Fumarate + Ubiquinol-8 in the cytosol. fumarate reductase complex (i.e. FRD, involved in anaerobic respiration, repressed in aerobic respiration) (EC 1.3.5.1), no gene assigned.
- Fumarate + 2-Demethylmenaquinol 8 => Succinate + 2-Demethylmenaquinone 8 in the cytosol. fumarate reductase (EC 1.3.5.1), no gene assigned.
- Succinate + Ubiquinone-6 => Fumarate + Ubiquinol-6 in the cytosol. Succinic dehydrogenase (EC 1.3.5.1), no gene assigned.
- Fumarate + Menaquinol6 => Succinate + Menaquinone6 in the cytosol. fumarate reductase (EC 1.3.5.1), no gene assigned.
- Fumarate [cytosol] + mql7 [extracellular space] <=> Succinate [cytosol] + Menaquinone 7 [extracellular space]. succinate dehydrogenase (menaquinol 7:0 proton) (EC 1.3.5.1), no gene assigned.
- Fumarate [cytosol] + methymenaquinol 7 [extracellular space] => Succinate [cytosol] + methylmenaquinone 7 [extracellular space]. succinate dehydrogenase (methylmenaquinol 7: 0proton) (EC 1.3.5.1), no gene assigned.